Streptomycin biosynthesis in Paucilactobacillus hokkaidonensis
Subsystem of Lactobacillus hokkaidonensis strain DSM 26202 (Tjmoutinho/Lactobacillus), a genome-scale metabolic model of Paucilactobacillus hokkaidonensis. It holds 3 reactions and 4 genes.
The model file names no subsystems; reactions are grouped by the subsystem or pathway that their identifiers have in BiGG, VMH, KEGG or MetaCyc, so a group may be only a fragment of its pathway.

- H2O + Inositol 3-phosphate → Phosphate + L-Inositol in the cytosol. 1D-myo-Inositol 3-phosphate phosphohydrolase (EC 3.1.3.25), encoded by 1193095_._8_._peg_._205.
- ATP + Streptomycin ⇌ ADP + Streptomycin 6-phosphate in the cytosol. ATP:streptomycin 6-phosphotransferase (EC 2.7.1.72), encoded by 1193095_._8_._peg_._113 or 1193095_._8_._peg_._2188.
- ATP + D-Glucose ⇌ ADP + H+ + D-glucose-6-phosphate in the cytosol. ATP:D-glucose 6-phosphotransferase (EC 2.7.1.1, 2.7.1.2), encoded by 1193095_._8_._peg_._1278.